SRR9206459.asm1 (Gibbons-Lab/2021_microbiome_course_data): genome-scale metabolic model of an organism or community that the file does not name
File SRR9206459.asm1.xml.gz in the GitHub repository Gibbons-Lab/2021_microbiome_course_data.
Description: This model was built with CarveMe version 1.5.1

The model has 2009 reactions, 1245 metabolites and 520 genes. Metabolites by compartment: cytosol 823, periplasm 218, extracellular space 204.
The model file names no subsystems; reactions are grouped by the subsystem or pathway that their identifiers have in BiGG, VMH, KEGG or MetaCyc, so a group may be only a fragment of its pathway.

Subsystems (reactions, genes):
- Exchange and demand reactions: 197, 0
- Transport, Inner Membrane: 159, 48
- Transport: 107, 55
- Nucleotide Salvage Pathway: 103, 45
- Glycerophospholipid metabolism: 94, 12
- Alternate Carbon Metabolism: 92, 75
- Cofactor and Prosthetic Group Biosynthesis: 91, 77
- PHAs Metabolism: 72, 3
- Transport, Outer Membrane Porin: 69, 2
- Inorganic Ion Transport and Metabolism: 50, 35
- Nucleotide Metabolism: 46, 18
- Cell Envelope Biosynthesis: 45, 28
- Transport, extracellular: 34, 20
- Amino Acid Metabolism: 30, 20
- Glycolysis / Gluconeogenesis: 29, 36
- Reactions with no subsystem: 28, 21
- Purine and Pyrimidine Biosynthesis: 28, 28
- Arginine and proline metabolism: 26, 21
- Transport, Outer Membrane: 23, 7
- Methionine Metabolism: 23, 12
- Oxidative Phosphorylation: 23, 26
- Histidine metabolism: 21, 15
- Pyruvate metabolism: 20, 24
- Valine, leucine, and isoleucine metabolism: 20, 15
- Tyrosine, Tryptophan, and Phenylalanine Metabolism: 18, 16
- Butanoate metabolism: 17, 12
- Murein Recycling: 17, 9
- Pyrimidine metabolism: 17, 5
- Folate Metabolism: 16, 15
- Transport, solvent extrusion: 16, 7
- Threonine and Lysine Metabolism: 16, 21
- Fatty Acid Metabolism: 16, 6
- Cofactor and Prosthetic Group Metabolism: 16, 19
- Cysteine Metabolism: 15, 15
- Glycine and Serine Metabolism: 14, 15
- Membrane Lipid Metabolism: 13, 9
- Amino acids and related molecules: 13, 12
- Citric Acid Cycle: 12, 12
- Pentose phosphate pathway: 12, 10
- Xenobiotic tolerance: 11, 3
- Nucleotides and nucleic acids: 10, 6
- ATP-driven transport: 10, 4
- Starch and sucrose metabolism: 10, 11
- Alanine and Aspartate Metabolism: 9, 10
- Murein Biosynthesis: 9, 5
- Central Metabolism: 8, 12
- Purine metabolism: 8, 5
- Polyprenyl Metabolism: 8, 4
- Glutamate metabolism: 8, 10
- Metabolite Repair: 8, 1
- Lysine biosynthesis: 7, 6
- Glycine, serine and threonine metabolism: 7, 9
- Fructose and mannose metabolism: 6, 4
- Folate biosynthesis: 6, 3
- NAD Metabolism: 6, 6
- Valine, leucine and isoleucine degradation: 6, 3
- Iron uptake and metabolism: 6, 4
- Lipid Metabolism: 6, 4
- Lipids: 5, 6
- Fatty Acid Degradation: 5, 6
- Nucleotides: 5, 2
- Nitrogen metabolism: 5, 4
- Methylglyoxal Metabolism: 5, 7
- Pyrimidine catabolism: 5, 2
- Fatty acid activation: 5, 5
- Carbohydrates and related molecules: 5, 4
- Anaplerotic Reactions: 5, 5
- Pentose and glucuronate interconversions: 4, 2
- Propanoate metabolism: 4, 2
- Selenoamino acid metabolism: 4, 3
- Transport, ABC system: 4, 5
- Alginate biosynthesis: 4, 2
- Aromatic Compound degradation: 4, 2
- Heavy Metal Tolerance: 4, 2
- Redox Metabolism: 4, 4
- Galactose metabolism: 4, 3
- Fatty acid synthesis: 4, 6
- Terpenoid backbone biosynthesis: 4, 3
- Xylan Metabolism: 4, 2
- Carbohydrate Metabolism: 3, 2
- Amino acid metabolism: Valine, Leucine and Isoleucine biosynthesis: 3, 2
- Riboflavin metabolism: 3, 4
- Energy Production and Conversion: 3, 3
- Purine metabolism (De novo): 3, 4
- Secondary transporters: 3, 3
- Alternate Carbon and Nitrogen source, D Amino acids Metabolism: 3, 1
- Glyoxylate and dicarboxylate metabolism: 3, 4
- One carbon pool by folate: 3, 5
- Stickland Reaction: 3, 2
- Channel-type facilitator: 3, 6
- Cell Wall/Membrane/Envelope Metabolism: 3, 3
- TCA cycle: 3, 5
- Alternate Carbon: 2, 1
- Pantothenate and CoA biosynthesis: 2, 2
- Transport of unknown mechanism: 2, 0
- beta-Alanine metabolism: 2, 3
- Sulfur metabolism: 2, 1
- Phenylalanine, tyrosine and tryptophan biosynthesis: 2, 2
- Nicotinate and nicotinamide metabolism: 2, 1
- ROS Detoxification: 2, 3
- Energy Metabolism: 2, 3
- Glucan Metabolism: 2, 2
- Mannan Metabolism: 2, 1
- Biomass and maintenance functions: 2, 2
- Gluconeogenesis: 2, 1
- Aminosugar metabolism: 2, 3
- Urea cycle and metabolism of amino groups: 1, 0
- PHB byosynthesis: 1, 1
- Aminosugars metabolism: 1, 0
- Alternate Carbon, Butanediol Metabolism: 1, 1
- Amino acid metabolism: Cysteine and Methionine metabolism: 1, 1
- IMP Biosynthesis: 1, 2
- Glycerolipid metabolism: 1, 3
- Ubiquinone Biosynthesis: 1, 1
- Cofactor and Prosthetic Group Biosynthesis, Pantothenate and CoA Biosynthesis: 1, 1
- Urea cycle/amino group metabolism: 1, 1
- Cell Envelope Biosynthesis, Cellulose Metabolism: 1, 1
- Other Amino Acid Metabolism: 1, 2
- Other function: 1, 1
- Membrane bioenergetics: 1, 2
- Cholesterol metabolism: 1, 3
- Putative Transporters: 1, 1
- Glyoxylate Metabolism: 1, 1
- Photorespiration/Glyoxylate Degredation: 1, 1
- Glutathione metabolism: 1, 2
- Teichoic acid biosynthesis: 1, 1
- Sulfite metabolism: 1, 0
- Citrate cycle (TCA cycle): 1, 1
- Fatty acid elongation: 1, 5
- Laminarine Metabolism: 1, 2
- Lysine metabolism: 1, 1
- Cofactor and Prosthetic Group Biosynthesis, Terpenoid backbone biosynthesis: 1, 1
- Inositol phosphate metabolism: 1, 0
- Cofactor biosynthesis: Folate biosynthesis: 1, 2
- Other: 1, 0
- NO3 transport: 1, 0
- Nitrite metabolism: 1, 1
- Ubiquinone and other terpenoid-quinone biosynthesis: 1, 0
- Vitamin B6 metabolism: 1, 0
- Aromatic Compounds Degradation, Phenylacetyl CoA Catabolom: 1, 0
- Vitamins and Cofactor Biosynthesis: 1, 1
- CoA Biosynthesis: 1, 1
- Translation: 1, 1
- PEP-dependent transporter: 1, 1
- Glycogen and sucrose metabolism: 1, 1
- Thiamine metabolism: 1, 0
- Tryptophan metabolism: 1, 2
- Peptidoglycan Metabolism: 1, 1

Biomass reaction Biomass reaction: 0.000223 10-Formyltetrahydrofolate + 0.513689 L-Alanine + 0.000223 S-Adenosyl-L-methionine + 0.295792 L-Arginine + 0.241055 L-Asparagine + 0.241055 L-Aspartate + 54.1248 ATP + 0.005205 Calcium + 0.005205 Chloride + 0.000576 Coenzyme A + 0.0001 Co2+ + 0.133508 CTP + 0.000709 Copper + 0.09158 L-Cysteine + 0.026166 DATP + 0.027017 DCTP + 0.027017 DGTP + 0.026166 DTTP + 0.000223 Flavin adenine dinucleotide oxidized + 0.006715 Fe2+ + 0.007808 Iron (Fe3+) + 0.26316 L-Glutamine + 0.26316 L-Glutamate + 0.612638 Glycine + 0.215096 GTP + 48.6015 H2O + 0.094738 L-Histidine + 0.290529 L-Isoleucine + 0.195193 Potassium + 0.450531 L-Leucine + 0.343161 L-Lysine + 0.153686 L-Methionine + 0.008675 Magnesium + 0.000223 5,10-Methylenetetrahydrofolate + 0.000691 Manganese + 0.0001 Menaquinol 8 + 0.001831 Nicotinamide adenine dinucleotide + 0.000447 Nicotinamide adenine dinucleotide phosphate + 0.185265 L-Phenylalanine + 0.221055 L-Proline + 0.000223 Pyridoxal 5'-phosphate + 0.000223 Riboflavin C17H20N4O6 + 0.215792 L-Serine + 0.004338 Sulfate + 0.000223 5,6,7,8-Tetrahydrofolate + 0.000223 Thiamine diphosphate + 0.253687 L-Threonine + 0.056843 L-Tryptophan + 0.137896 L-Tyrosine + 0.1 Undecaprenyl-diphospho-N-acetylmuramoyl-(N-acetylglucosamine)-L-ala-D-glu-meso-2,6-diaminopimeloyl-D-ala-D-ala + 0.144104 UTP + 0.423162 L-Valine + 0.000341 Zinc => 53.95 ADP + 53.95 H+ + 53.9457 Phosphate + 0.773903 Diphosphate